One subsystem of Maribacter_algarum (AuReMe/HoloInteract), a genome-scale metabolic model of Maribacter algarum (ex Zhang et al. 2020): 3 reactions and 4 genes.

1. argininosuccinate synthase
   L-aspartate + L-citrulline + ATP -> H+ + L-arginino-succinate + diphosphate + AMP  (cytosol)
   Genes: FEE95_RS08485

2. argininosuccinate lyase
   L-arginino-succinate <-> L-arginine + fumarate  (cytosol)
   Genes: FEE95_RS08450

3. glutamine-hydrolyzing carbamoyl-phosphate synthase small subunit
   2 ATP + L-glutamine + hydrogencarbonate + H2O -> L-glutamate + carbamoyl phosphate + 2 ADP + phosphate + 2 H+  (cytosol)
   Genes: (FEE95_RS17480) or (FEE95_RS01335)

Subsystem: L-arginine biosynthesis I (via L-ornithine)